Organism: Pseudomonas aeruginosa
Category: Metabolic
Propagated by homology from PW001757

Reactions and transport
1. Dihydroxyacetone phosphate + Hydrogen Ion + NADPH => NADP + Glycerol 3-phosphate; enzyme: glycerol-3-phosphate dehydrogenase (aerobic); EC 1.1.1.94
2. Palmitoleyl-CoA + Glycerol 3-phosphate => Coenzyme A + LPA(16:1(9Z)/0:0); enzyme: Glycerol-3-phosphate acyltransferase (plsB)
3. LPA(16:1(9Z)/0:0) + Pentadecanoyl-CoA => Coenzyme A + PA(16:1(9Z)/15:0)
4. Cytidine triphosphate + Hydrogen Ion + PA(16:1(9Z)/15:0) => Pyrophosphate + CDP-DG(16:1(9Z)/15:0)
5. L-Serine + CDP-DG(16:1(9Z)/15:0) => Cytidine monophosphate + Hydrogen Ion + PS(16:1(9Z)/15:0)
6. Hydrogen Ion + PS(16:1(9Z)/15:0) => PE(16:1(9Z)/15:0) + Carbon dioxide; enzyme: Phosphatidylserine decarboxylase proenzyme (psd)
7. Glycerol 3-phosphate + CDP-DG(16:1(9Z)/15:0) => Cytidine monophosphate + PGP(16:1(9Z)/15:0) + Hydrogen Ion; EC 2.7.8.5
8. Water + PGP(16:1(9Z)/15:0) => PG(16:1(9Z)/15:0) + Phosphate; enzyme: phosphatidylglycerophosphatase
9. 2 PG(16:1(9Z)/15:0) => Glycerol + CL(16:1(9Z)/15:0/16:1(9Z)/15:0); enzyme: cardiolipin synthase (clsA); EC 2.7.8.-
10. PE(16:1(9Z)/15:0) + PG(16:1(9Z)/15:0) => Ethanolamine + CL(16:1(9Z)/15:0/16:1(9Z)/15:0)
11. LPA(16:1(9Z)/0:0) + acyl-[acp] => a holo-[acyl-carrier protein] + PA(16:1(9Z)/15:0); EC 2.3.1.51
12. acyl-[acp] + Glycerol 3-phosphate => a holo-[acyl-carrier protein] + LPA(16:1(9Z)/0:0); enzyme: Glycerol-3-phosphate acyltransferase (plsB); EC 2.3.1.15

Linked pathways
Glycolysis and Pyruvate Dehydrogenase (SMP0000807) via Dihydroxyacetone phosphate

Proteins
Cardiolipin synthase A (clsA, B7V5T6); acyl-[acp]; Phosphatidylserine decarboxylase proenzyme (psd, A6VD70); Glycerol-3-phosphate acyltransferase (plsB, B7V2U0)

Metabolites
CDP-DG(16:1(9Z)/15:0); CL(16:1(9Z)/15:0/16:1(9Z)/15:0); Carbon dioxide; Coenzyme A; Cytidine monophosphate; Cytidine triphosphate; Dihydroxyacetone phosphate; Ethanolamine; Glycerol; Glycerol 3-phosphate; Hydrogen Ion; L-Serine; LPA(16:1(9Z)/0:0); NADP; NADPH; PA(16:1(9Z)/15:0); PE(16:1(9Z)/15:0); PG(16:1(9Z)/15:0); PGP(16:1(9Z)/15:0); PS(16:1(9Z)/15:0); Palmitoleyl-CoA; Pentadecanoyl-CoA; Phosphate; Pyrophosphate; Water; a holo-[acyl-carrier protein]

Summary
Phospholipids are membrane components in P. aeruginosa. All phospholipids contain sn-glycerol-3-phosphate esterified with fatty acids at the sn-1 and sn-2 positions. The reaction starts from a glycerone phosphate (dihydroxyacetone phosphate) produced in glycolysis. The glycerone phosphate is transformed into an sn-glycerol 3-phosphate (glycerol 3 phosphate) by NADPH-driven glycerol-3-phosphate dehydrogenase. sn-Glycerol 3-phosphate is transformed to a 1-acyl-sn-glycerol 3-phosphate (lysophosphatidic acid). This can be achieved by an sn-glycerol-3-phosphate acyltransferase that interacts either with a long-chain acyl-CoA or with an acyl-[acp]. The 1-acyl-sn-glycerol 3-phosphate is transformed into a 1,2-diacyl-sn-glycerol 3-phosphate (phosphatidic acid) through a 1-acylglycerol-3-phosphate O-acyltransferase. This compound is then converted into a CPD-diacylglycerol through a CTP phosphatidate cytididyltransferase. CPD-diacylglycerol can be transformed either into an L-1-phosphatidylserine or an L-1-phosphatidylglycerol-phosphate through a phosphatidylserine synthase or a phosphatidylglycerophosphate synthase, respectively. The L-1-phosphatidylserine transforms into L-1-phosphatidylethanolamine through a phosphatidylserine decarboxylase. On the other hand, L-1-phosphatidylglycerol-phosphate gets transformed into an L-1-phosphatidyl-glycerol through a phosphatidylglycerophosphatase. These 2 products combine to produce a cardiolipin and an ethanolamine. The L-1 phosphatidyl-glycerol can also interact with cardiolipin synthase resulting in a glycerol and a cardiolipin.

Pathway: Phospholipid Biosynthesis CL(16:1(9Z)/15:0/16:1(9Z)/15:0) (SMP0122055, PW123363)